Mus musculus (SchroederLabWSU/ecMMU1868-TPS): Vitamin B2 metabolism
Organism: Mus musculus
13 reactions and 10 genes.

reaction | equation | compartment | EC | gene rule | PMID
FAD diphosphatase | FAD + H2O + 2106.31 prot_A0A0R4J1Q7 -> AMP + Flavin Mononucleotide + 2 H+ | cytoplasm | 3.6.1.18, 3.6.1.9 | Enpp1 | -
Acid phosphatase (FMN) | Flavin Mononucleotide + H2O + 0.00932349 prot_Q4VAI2 -> Orthophosphate + Riboflavin | cytoplasm | 3.1.3.102, 3.1.3.2 | Acp1 | -
Riboflavin kinase | ATP + 0.712296 prot_Q8CFV9 + Riboflavin -> ADP + Flavin Mononucleotide + H+ | cytoplasm | 2.7.1.26 | Rfk | -
Acid phosphatase (FMN) | Flavin Mononucleotide + H2O + 10.1197 prot_Q8CE08 -> Orthophosphate + Riboflavin | cytoplasm | 3.1.3.102, 3.1.3.2 | Acp3 | -
Acid phosphatase (FMN) | Flavin Mononucleotide + H2O + 0.0244081 prot_Q8BP40 -> Orthophosphate + Riboflavin | cytoplasm | 3.1.3.102, 3.1.3.2 | Acp6 | -
Acid phosphatase (FMN) | Flavin Mononucleotide + H2O + 0.0188638 prot_Q05117 -> Orthophosphate + Riboflavin | cytoplasm | 3.1.3.102, 3.1.3.2 | Acp5 | -
FMN adenylyltransferase | ATP + Flavin Mononucleotide + H+ + 2.0556 prot_Q8R123 -> FAD + Diphosphate | cytoplasm | 2.7.7.2 | Flad1 | -
FAD diphosphatase | FAD + H2O + 152.941 prot_A0A1W2P6R0 -> AMP + Flavin Mononucleotide + 2 H+ | cytoplasm | 3.6.1.18, 3.6.1.9 | Enpp3 | -
FAD diphosphatase | FAD [extracellular] + H2O [extracellular] + 2106.31 prot_A0A0R4J1Q7 [cytoplasm] -> AMP [extracellular] + Flavin Mononucleotide [extracellular] + 2 H+ [extracellular] | several | 3.6.1.18, 3.6.1.9 | Enpp1 | -
FAD reductase | FAD + H+ + NADH + 0.912804 prot_standard -> FADH2 + NAD+ | cytoplasm | 1.5.1.36, 1.5.1.37, 1.5.1.45 | - | -
FAD reductase | FAD + H+ + NADPH + 5.5362 prot_A0A0U1RPU7 -> FADH2 + NADP+ | cytoplasm | 1.5.1.30, 1.5.1.45 | Blvrb | -
Ferroxidase | 4 Iron (Fe2+) + 4 H+ + Oxygen + 2.84801 prot_A2AI62 -> 4 Iron (Fe3+) + 2 H2O | cytoplasm | 1.16.3.1 | Heph | -
Nicotinamide ribonucleotide phosphohydrolase | H2O + Nicotinamide Ribotide + 0.912804 prot_standard -> Orthophosphate + N-Ribosylnicotinamide | cytoplasm | 3.1.3.-, 3.1.3.5 | - | -